Starch and sucrose metabolism in an organism or community that the file does not name
Subsystem of workspaceTestingODEs20thAug (franciscozorrilla/Chalmers-iGEM2018), a genome-scale metabolic model of an organism or community that the file does not name. It holds 32 reactions.

reaction | equation | compartment | EC | gene rule | PMID
HMR_4122 | H2O + 2 NAD+ + UDP-glucose <=> 2 H+ + 2 NADH + UDP-glucuronate | cytosol | 1.1.1.22 | - | -
HMR_4837 | H2O + trehalose <=> 2 glucose | extracellular | 3.2.1.28 | - | -
HMR_3989 | H2O + maltose <=> 2 glucose | extracellular | 3.2.1.20 | - | -
HMR_8569 | H2O + maltodecaose <=> glucose + maltononaose | extracellular | 3.2.1.1 | - | -
HMR_8571: Alpha-Amylase | 2 H2O + maltononaose <=> 2 glucose + maltoheptaose | extracellular | 3.2.1.1 | - | -
HMR_8573: Alpha-Amylase | H2O + maltoheptaose <=> glucose + maltohexaose | extracellular | 3.2.1.1 | - | -
HMR_8575: Alpha-Amylase | H2O + maltohexaose <=> glucose + maltopentaose | extracellular | 3.2.1.1 | - | -
HMR_8577: Alpha-Amylase | H2O + maltopentaose <=> glucose + maltotetraose | extracellular | 3.2.1.1 | - | -
HMR_8579: Alpha-Amylase | H2O + maltotetraose <=> glucose + maltotriose | extracellular | 3.2.1.1 | - | -
HMR_8581 | H2O + maltotriose <=> glucose + maltose | extracellular | 3.2.1.20 | - | -
HMR_8584 | H2O + starch structure 2 <=> glucose + maltose | extracellular | 3.2.1.10 | - | -
HMR_9727 | UDP-glucose <=> UDP + glycogen | cytosol | 2.4.1.11 | - | -
HMR_8568 | H2O + maltodecaose <=> fructose + maltononaose | cytosol | 3.2.1.1 | - | -
HMR_8570: Alpha-Amylase | 2 H2O + maltononaose <=> 2 fructose + maltoheptaose | cytosol | 3.2.1.1 | - | -
HMR_8572: Alpha-Amylase | H2O + maltoheptaose <=> fructose + maltohexaose | cytosol | 3.2.1.1 | - | -
HMR_8574: Alpha-Amylase | H2O + maltohexaose <=> fructose + maltopentaose | cytosol | 3.2.1.1 | - | -
HMR_8576: Alpha-Amylase | H2O + maltopentaose <=> fructose + maltotetraose | cytosol | 3.2.1.1 | - | -
HMR_8578: Alpha-Amylase | H2O + maltotetraose <=> fructose + maltotriose | cytosol | 3.2.1.1 | - | -
HMR_8580: Alpha-Amylase | H2O + maltotriose <=> fructose + maltose | cytosol | 3.2.1.1 | - | -
HMR_8582: Alpha-Amylase | H2O + maltose <=> 2 fructose | cytosol | 3.2.1.1 | - | -
HMR_8591 | H2O + maltotriose <=> glucose + maltose | cytosol | 3.2.1.20 | - | -
HMR_5400 | glycogenin G7G1 + H2O <=> glucose + glycogenin G7 | cytosol | 3.2.1.33 | - | -
HMR_8587 | H2O + maltose <=> 2 glucose | cytosol | 3.2.1.20 | - | -
HMR_5401 | glycogenin G7 + 7 Pi <=> 7 glucose-1-phosphate + glycogenin | cytosol | 2.4.1.1 | - | -
HMR_5398 | glycogenin G4G7 + 3 Pi <=> 3 glucose-1-phosphate + glycogenin G4G4 | cytosol | 2.4.1.1 | - | -
HMR_8585: 3-Phospho-D-Glyceroyl-Phosphate:Alpha-D-Glucose-1-Phosphate 6-Phosphotransferase | 1,3-bisphospho-D-glycerate + glucose-1-phosphate <=> 3-phospho-D-glycerate + glucose-1,6-bisphosphate | cytosol | 2.7.1.106 | - | -
HMR_5399 | glycogenin G4G4 <=> glycogenin G7G1 | cytosol | 2.4.1.25 | - | -
HMR_5395 | glycogenin + 8 UDP-glucose <=> glycogenin G8 + 8 UDP | cytosol | 2.4.1.186 | - | -
HMR_5396 | glycogenin G8 + 3 UDP-glucose <=> glycogenin G11 + 3 UDP | cytosol | 2.4.1.11 | - | -
HMR_5397 | glycogenin G11 <=> glycogenin G4G7 | cytosol | 2.4.1.18 | - | -
HMR_8592 | H2O + maltotriose <=> glucose + maltose | lysosome | 3.2.1.20 | - | -
HMR_8589 | H2O + maltose <=> 2 glucose | lysosome | 3.2.1.20 | - | -